# De Novo Triacylglycerol Biosynthesis TG(18:0/16:1(9Z)/14:1(9Z)) (SMP0018422, PW019297)

Organism: Homo sapiens
Category: Metabolite Pathway / Metabolic

## Summary
A triglyceride (TG, triacylglycerol, TAG, or triacylglyceride) is an ester derived from glycerol and three fatty acids. Triglycerides are the main constituents of body fat in humans and other animals, as well as vegetable fat. They are also present in the blood to enable the bidirectional transference of adipose fat and blood glucose from the liver, and are a major component of human skin oils. (Wikipedia) De novo biosynthesis of triglycerides is also known as the phosphatidic acid pathway, and it is mainly associated with the liver and adipose tissue. All membrane-localized enzymes are coloured dark green in the image. First, dihydroxyacetone phosphate (or glycerone phosphate) from glycolysis is used by the cytosolic enzyme glycerol-3-phosphate dehydrogenase [NAD(+)] to synthesize sn-glycerol 3-phosphate. Second, the mitochondrial outer membrane enzyme glycerol-3-phosphate acyltransferase esterifies an acyl-group to the sn-1 position of sn-glycerol 3-phosphate to form 1-acyl-sn-glycerol 3-phosphate (lysophosphatidic acid or LPA). The next three steps are localized to the endoplasmic reticulum membrane. The enzyme 1-acyl-sn-glycerol-3-phosphate acyltransferase converts LPA into phosphatidic acid (1,2-diacyl-sn-glycerol 3-phosphate) by esterifying an acyl-group to the sn-2 position of the glycerol backbone. Next, magnesium-dependent phosphatidate phosphatase catalyzes the conversion of phosphatidic acid into diacylglycerol. Last, the enzyme diacylglycerol O-acyltransferase synthesizes triacylglycerol from diacylglycerol and a fatty acyl-CoA.

## Proteins
Glycerol-3-phosphate acyltransferase 1, mitochondrial (GPAM, Q9HCL2); Glycerol-3-phosphate dehydrogenase [NAD(+)], cytoplasmic (GPD1, P21695); 1-acyl-sn-glycerol-3-phosphate acyltransferase alpha (AGPAT1, Q99943); Diacylglycerol O-acyltransferase 1 (DGAT1, O75907); Phosphatidate phosphatase LPIN1 (LPIN1, Q14693)

## Metabolites
Coenzyme A; DG(18:0/16:1(9Z)/0:0); Dihydroxyacetone phosphate; Glycerol 3-phosphate; Hydrogen Ion; LPA(18:0/0:0); Myristoleoyl-CoA; NAD; NADH; PA(18:0/16:1(9Z)); Palmitoleyl-CoA; Phosphate; Stearoyl-CoA; TG(18:0/16:1(9Z)/14:1(9Z)); Water

## Reactions and transport
1. NADH + Dihydroxyacetone phosphate + Hydrogen Ion => NAD + Glycerol 3-phosphate; catalyst: Glycerol-3-phosphate dehydrogenase [NAD(+)], cytoplasmic (GPD1)
2. Stearoyl-CoA + Glycerol 3-phosphate => Coenzyme A + LPA(18:0/0:0); catalyst: Glycerol-3-phosphate acyltransferase 1, mitochondrial (GPAM)
3. LPA(18:0/0:0) + Palmitoleyl-CoA => Coenzyme A + PA(18:0/16:1(9Z)); catalyst: 1-acyl-sn-glycerol-3-phosphate acyltransferase alpha (AGPAT1)
4. Water + PA(18:0/16:1(9Z)) => DG(18:0/16:1(9Z)/0:0) + Phosphate; catalyst: Phosphatidate phosphatase LPIN1 (LPIN1)
5. DG(18:0/16:1(9Z)/0:0) + Myristoleoyl-CoA => Coenzyme A + TG(18:0/16:1(9Z)/14:1(9Z)); catalyst: Diacylglycerol O-acyltransferase 1 (DGAT1)

## Linked pathways
Glycolysis via Dihydroxyacetone phosphate

## References
PMID 18238778, PMID 21873652, PMID 16214399, PMID 8944226, PMID 24549054, PMID 7772607, PMID 14702039, PMID 17974005